2-Acyl-sn-glycero-3-phosphoglycerol (N-C14:0) metabolism (SMP0695290)

Organism: Oxalobacter formigenes OXCC13
Category: Metabolite Pathway / Metabolic
Propagated by homology from SMP0653532

Description:
The metabolism of 1-Acyl-sn-glycero-3-phosphoethanolamine compounds represents a tightly coordinated sequence of biosynthetic and degradative processes that connect lipid metabolism with central carbon pathways such as glycolysis. The pathway typically begins with the formation of glycerol 3-phosphate, generated through the NADPH-dependent reduction of dihydroxyacetone phosphate (DHAP) by glycerol-3-phosphate dehydrogenase, linking the lipid pathway to glycolytic intermediates. This glycerol 3-phosphate then serves as a foundational scaffold for phospholipid biosynthesis. In the first acylation step, glycerol-3-phosphate acyltransferase transfers an acyl group from a corresponding acyl-CoA (such as lauroyl-, myristoyl-, or palmitoyl-CoA) to the sn-1 position, producing a lysophosphatidic acid (LysoPA) species. A second acyl chain, typically unsaturated, is added at the sn-2 position by 1-acylglycerol-3-phosphate O-acyltransferase, forming a fully acylated phosphatidic acid (PA). This PA is then activated by CDP-diglyceride synthetase using cytidine triphosphate (CTP) to yield CDP-diacylglycerol (CDP-DG), a key intermediate in the biosynthesis of phospholipids. Through the action of phosphatidylserine synthase, L-serine is incorporated to form phosphatidylserine (PS), which is subsequently decarboxylated by phosphatidylserine decarboxylase to produce phosphatidylethanolamine (PE). This PE can then undergo N-acylation of its ethanolamine headgroup, catalyzed by phospholipase A1, which transfers an additional acyl group (often saturated) from an acyl-CoA to form 1-Acyl-sn-glycero-3-phosphoethanolamine (N-acyl-PE). At this point, the N-acyl-PE molecule may function as a membrane-associated signaling or structural lipid. However, it can also be routed back into central metabolism. Glycerophosphoryl diester phosphodiesterase hydrolyzes the compound to yield 1-acyl-sn-glycerol 3-phosphate, ethanolamine, and a proton. The liberated ethanolamine is further catabolized by ethanolamine ammonia-lyase, which converts it into acetaldehyde and ammonia. Acetaldehyde is then oxidized by acetaldehyde dehydrogenase in the presence of NAD⁺ and Coenzyme A to form acetyl-CoA, a core metabolic intermediate that feeds directly into the TCA cycle or glycolysis via the acetyl-CoA.